A KEGG organism pathway
Organism: Ruania halotolerans (Prokaryotes > Bacteria > Actinomycetota > Ruania) (part 2 of 2)
The steps and any description are KEGG's general ones. This genome's genes are matched to them by orthology.

## Further reactions
L-Glutamate <=> 2-Oxoglutarate. L-Glutamate + NAD+ + H2O <=> 2-Oxoglutarate + Ammonia + NADH + H+ (R00243, EC 1.4.1.2, 1.4.1.3). Catalysed by glutamate dehydrogenase (NAD(P)+): LQF10_13065; glutamate dehydrogenase: LQF10_01840.
2-Oxoglutarate <=> Succinyl-CoA. 2-Oxoglutarate + CoA + NAD+ <=> Succinyl-CoA + CO2 + NADH + H+ (R08549, EC 1.2.1.105). Catalysed by dihydrolipoyl dehydrogenase: lpdA; multifunctional 2-oxoglutarate metabolism enzyme: LQF10_05890.
4-Aminobutanoate <=> Succinate semialdehyde. 4-Aminobutanoate + 2-Oxoglutarate <=> Succinate semialdehyde + L-Glutamate (R01648, EC 2.6.1.19). Catalysed by 4-aminobutyrate aminotransferase: LQF10_05250.
L-Glutamate <=> L-Glutamyl-tRNA(Glu). tRNA(Glu) + L-Glutamate + ATP <=> L-Glutamyl-tRNA(Glu) + Diphosphate + AMP (R05578, EC 6.1.1.17). Catalysed by glutamyl-tRNA synthetase: gltX (LQF10_06825).
L-Glutamyl-tRNA(Glu) <=> (S)-4-Amino-5-oxopentanoate. L-Glutamyl-tRNA(Glu) + NADPH + H+ <=> (S)-4-Amino-5-oxopentanoate + tRNA(Glu) + NADP+ (R04109, EC 1.2.1.70). Catalysed by glutamyl-tRNA reductase: LQF10_06645.
(S)-4-Amino-5-oxopentanoate <=> 5-Aminolevulinate. 5-Aminolevulinate <=> (S)-4-Amino-5-oxopentanoate (R02272, EC 5.4.3.8). Catalysed by glutamate-1-semialdehyde 2,1-aminomutase: hemL (LQF10_06705).
5-Aminolevulinate <=> Porphobilinogen. 2 5-Aminolevulinate <=> Porphobilinogen + 2 H2O (R00036, EC 4.2.1.24). Catalysed by porphobilinogen synthase: hemB (LQF10_06700).
Porphobilinogen <=> Hydroxymethylbilane. 4 Porphobilinogen + H2O <=> Hydroxymethylbilane + 4 Ammonia (R00084, EC 2.5.1.61). Catalysed by hydroxymethylbilane synthase: hemC (LQF10_06690).
Hydroxymethylbilane <=> Uroporphyrinogen III. Hydroxymethylbilane <=> Uroporphyrinogen III + H2O (R03165, EC 4.2.1.75). Catalysed by uroporphyrinogen-III synthase: LQF10_12520.
Uroporphyrinogen III <=> Precorrin 2. 2 S-Adenosyl-L-methionine + Uroporphyrinogen III <=> 2 S-Adenosyl-L-homocysteine + Precorrin 2 (R03194, EC 2.1.1.107). Catalysed by uroporphyrin-III C-methyltransferase / precorrin-2 dehydrogenase / sirohydrochlorin ferrochelatase: cobA (LQF10_12525).
Precorrin 2 <=> Sirohydrochlorin. Precorrin 2 + NAD+ <=> Sirohydrochlorin + NADH + H+ (R03947, EC 1.3.1.76). Catalysed by uroporphyrin-III C-methyltransferase / precorrin-2 dehydrogenase / sirohydrochlorin ferrochelatase: cobA.
3-Phospho-D-glycerate <=> 3-Phosphonooxypyruvate. 3-Phospho-D-glycerate + NAD+ <=> 3-Phosphonooxypyruvate + NADH + H+ (R01513, EC 1.1.1.95). Catalysed by D-3-phosphoglycerate dehydrogenase / 2-oxoglutarate reductase: serA (LQF10_11720).
Glycerone phosphate <=> Methylglyoxal. Glycerone phosphate <=> Methylglyoxal + Orthophosphate (R01016, EC 4.2.3.3). Catalysed by methylglyoxal synthase: LQF10_18420.
D-Fructose 6-phosphate <=> D-Erythrose 4-phosphate. D-Fructose 6-phosphate + Orthophosphate <=> Acetyl phosphate + D-Erythrose 4-phosphate + H2O (R00761, EC 4.1.2.22). Catalysed by xylulose-5-phosphate/fructose-6-phosphate phosphoketolase: LQF10_03315.
D-Fructose 6-phosphate <=> D-Fructose 1,6-bisphosphate. Diphosphate + D-Fructose 6-phosphate <=> Orthophosphate + D-Fructose 1,6-bisphosphate (R00764, EC 2.7.1.90). Catalysed by diphosphate-dependent phosphofructokinase: LQF10_10030.
D-Ribose 5-phosphate <=> 5-Phospho-alpha-D-ribose 1-diphosphate. ATP + D-Ribose 5-phosphate <=> AMP + 5-Phospho-alpha-D-ribose 1-diphosphate (R01049, EC 2.7.6.1). Catalysed by ribose-phosphate pyrophosphokinase: LQF10_04655, LQF10_09850.
L-Serine <=> O-Acetyl-L-serine. L-Serine + Acetyl-CoA <=> O-Acetyl-L-serine + CoA (R00586, EC 2.3.1.30). Catalysed by serine O-acetyltransferase: cysE (LQF10_12615).
Hydrogen sulfide + O-Acetyl-L-serine <=> Acetate + L-Cysteine. O-Acetyl-L-serine + Hydrogen sulfide <=> L-Cysteine + Acetate (R00897, EC 2.5.1.47). Catalysed by cysteine synthase: cysK (LQF10_12610), LQF10_15695.
L-Serine <=> 5,10-Methylenetetrahydromethanopterin. L-Serine + 5,6,7,8-Tetrahydromethanopterin <=> 5,10-Methylenetetrahydromethanopterin + Glycine + H2O (R09099, EC 2.1.2.1). Catalysed by glycine hydroxymethyltransferase: LQF10_14415.
2-Phospho-D-glycerate <=> 3-Phospho-D-glycerate (R01518, EC 5.4.2.11). Catalysed by 2,3-bisphosphoglycerate-dependent phosphoglycerate mutase: LQF10_03460.
alpha-D-Glucose 6-phosphate <=> beta-D-Fructose 6-phosphate (R02740, EC 5.3.1.9). Catalysed by glucose-6-phosphate isomerase: pgi.
Maleylpyruvate <=> 3-Fumarylpyruvate (R03868, EC 5.2.1.4). Catalysed by maleylpyruvate isomerase: LQF10_16935.
2,3-Dihydroxytoluene <=> 2-Hydroxy-6-keto-2,4-heptadienoate. 2,3-Dihydroxytoluene + Oxygen <=> 2-Hydroxy-6-keto-2,4-heptadienoate (R04089, EC 1.13.11.2). Catalysed by catechol 2,3-dioxygenase: LQF10_17330.
D-Gluconic acid <=> 6-Phospho-D-gluconate. ATP + D-Gluconic acid <=> ADP + 6-Phospho-D-gluconate (R01737, EC 2.7.1.12). Catalysed by gluconokinase: LQF10_01160.
2-Dehydro-3-deoxy-D-gluconate <=> (4S)-4,6-Dihydroxy-2,5-dioxohexanoate. 2-Dehydro-3-deoxy-D-gluconate + NAD+ <=> (4S)-4,6-Dihydroxy-2,5-dioxohexanoate + NADH + H+ (R01542, EC 1.1.1.127). Catalysed by 2-dehydro-3-deoxy-D-gluconate 5-dehydrogenase: LQF10_04480, LQF10_07490.
L-Aspartate 4-semialdehyde <=> (2S,4S)-4-Hydroxy-2,3,4,5-tetrahydrodipicolinate. L-Aspartate 4-semialdehyde + Pyruvate <=> (2S,4S)-4-Hydroxy-2,3,4,5-tetrahydrodipicolinate + H2O (R10147, EC 4.3.3.7). Catalysed by 4-hydroxy-tetrahydrodipicolinate synthase: LQF10_00980, LQF10_01635, dapA (LQF10_11895), LQF10_16845, LQF10_17550.
Ectoine <=> 5-Hydroxyectoine. Ectoine + 2-Oxoglutarate + Oxygen <=> 5-Hydroxyectoine + Succinate + CO2 (R08050, EC 1.14.11.55). Catalysed by ectoine hydroxylase: thpD (LQF10_12730).
3-Oxopimeloyl-CoA <=> Glutaryl-CoA. 3-Oxopimeloyl-CoA + CoA <=> Glutaryl-CoA + Acetyl-CoA (R05586, EC 2.3.1.16). Catalysed by acetyl-CoA acyltransferase: LQF10_09840.
Ammonia <=> L-Glutamine. ATP + L-Glutamate + Ammonia <=> ADP + Orthophosphate + L-Glutamine (R00253, EC 6.3.1.2). Catalysed by glutamine synthetase: glnA (LQF10_10190), glnA (LQF10_10215).
Acrylic acid <=> Acrylamide. Acrylic acid + Ammonia <=> Acrylamide + H2O (R05551, EC 3.5.1.4). Catalysed by amidase: LQF10_02690, LQF10_16895.
O-Succinyl-L-homoserine + Hydrogen sulfide <=> L-Homocysteine + Succinate (R01288, EC 2.5.1.48, 2.5.1.-). Catalysed by cystathionine gamma-synthase: LQF10_06940; O-succinylhomoserine sulfhydrylase: LQF10_02870.
Thiosulfate <=> Sulfite. Thiosulfate + Cyanide ion <=> Sulfite + Thiocyanate (R01931, EC 2.8.1.1). Catalysed by thiosulfate/3-mercaptopyruvate sulfurtransferase: LQF10_14820, LQF10_18650; thiosulfate sulfurtransferase: LQF10_12640.
2-Dehydro-3-deoxy-L-galactonate <=> (4S)-4,6-Dihydroxy-2,5-dioxohexanoate. 2-Dehydro-3-deoxy-L-galactonate + NAD+ <=> (4S)-4,6-Dihydroxy-2,5-dioxohexanoate + NADH + H+ (R11035, EC 1.1.1.389). Catalysed by 2-dehydro-3-deoxy-L-galactonate 5-dehydrogenase: LQF10_04485.
D-Glucose 1-phosphate <=> UDP-glucose. UTP + D-Glucose 1-phosphate <=> Diphosphate + UDP-glucose (R00289, EC 2.7.7.9). Catalysed by UTP--glucose-1-phosphate uridylyltransferase: LQF10_04130.
UDP-glucose <=> UDP-glucuronate. UDP-glucose + H2O + 2 NAD+ <=> UDP-glucuronate + 2 NADH + 2 H+ (R00286, EC 1.1.1.22). Catalysed by UDPglucose 6-dehydrogenase: LQF10_05565.
O-Phospho-L-serine <=> L-Serine. O-Phospho-L-serine + H2O <=> L-Serine + Orthophosphate (R00582, EC 3.1.3.3). Catalysed by phosphoserine phosphatase: serB (LQF10_11115).
Ethanol <=> Acetaldehyde. Ethanol + NADP+ <=> Acetaldehyde + NADPH + H+ (R00746, EC 1.1.1.2). Catalysed by alcohol dehydrogenase (NADP+): LQF10_16360.
D-Fructose 1-phosphate <=> Glycerone phosphate. D-Fructose 1-phosphate <=> Glycerone phosphate + D-Glyceraldehyde (R02568, EC 4.1.2.13). Catalysed by fructose-bisphosphate aldolase, class II: LQF10_07915, LQF10_11020, fbaA.
alpha-D-Glucose <=> beta-D-Glucose (R01602, EC 5.1.3.3). Catalysed by aldose 1-epimerase: LQF10_05910, LQF10_16480.
D-Glucono-1,5-lactone <=> D-Gluconic acid. D-Glucono-1,5-lactone + H2O <=> D-Gluconic acid (R01519, EC 3.1.1.17). Catalysed by gluconolactonase: LQF10_02680.
beta-D-Glucose <=> beta-D-Glucose 6-phosphate. ATP + beta-D-Glucose <=> ADP + beta-D-Glucose 6-phosphate (R01600, EC 2.7.1.2). Catalysed by glucokinase: LQF10_03990, LQF10_11030, LQF10_18950.
beta-D-Glucose <=> beta-D-Glucose 6-phosphate. Polyphosphate + beta-D-Glucose <=> Polyphosphate + beta-D-Glucose 6-phosphate (R02187, EC 2.7.1.63). Catalysed by polyphosphate glucokinase: LQF10_10240, LQF10_14940.
alpha-D-Glucose <=> alpha-D-Glucose 6-phosphate. ATP + alpha-D-Glucose <=> ADP + alpha-D-Glucose 6-phosphate (R01786, EC 2.7.1.2). Catalysed by glucokinase: LQF10_03990, LQF10_11030, LQF10_18950.
alpha-D-Glucose <=> alpha-D-Glucose 6-phosphate. Polyphosphate + alpha-D-Glucose <=> Polyphosphate + alpha-D-Glucose 6-phosphate (R02189, EC 2.7.1.63). Catalysed by polyphosphate glucokinase: LQF10_10240, LQF10_14940.
D-Glucose 1-phosphate <=> alpha-D-Glucose 6-phosphate (R00959, EC 5.4.2.2). Catalysed by phosphoglucomutase: pgm (LQF10_02200).
2,4,6/3,5-Pentahydroxycyclohexanone <=> 3D-3,5/4-Trihydroxycyclohexane-1,2-dione. 2,4,6/3,5-Pentahydroxycyclohexanone <=> 3D-3,5/4-Trihydroxycyclohexane-1,2-dione + H2O (R02782, EC 4.2.1.44). Catalysed by inosose dehydratase: LQF10_12260.
3D-3,5/4-Trihydroxycyclohexane-1,2-dione <=> 5-Deoxy-D-glucuronate. 3D-3,5/4-Trihydroxycyclohexane-1,2-dione + H2O <=> 5-Deoxy-D-glucuronate (R08603, EC 3.7.1.22). Catalysed by 3D-(3,5/4)-trihydroxycyclohexane-1,2-dione acylhydrolase (decyclizing): iolD (LQF10_00130).
5-Deoxy-D-glucuronate <=> 2-Deoxy-5-keto-D-gluconic acid (R08503, EC 5.3.1.30). Catalysed by 5-deoxy-glucuronate isomerase: iolB (LQF10_00135).
2-Deoxy-5-keto-D-gluconic acid <=> 2-Deoxy-5-keto-D-gluconic acid 6-phosphate. 2-Deoxy-5-keto-D-gluconic acid + ATP <=> 2-Deoxy-5-keto-D-gluconic acid 6-phosphate + ADP (R05661, EC 2.7.1.92). Catalysed by 5-dehydro-2-deoxygluconokinase: iolC (LQF10_00145).
Benzoyl phosphate <=> Benzoate. Benzoyl phosphate + H2O <=> Benzoate + Orthophosphate (R01421, EC 3.6.1.7). Catalysed by acylphosphatase: LQF10_06830.
D-Glucuronate <=> D-Fructuronate (R01482, EC 5.3.1.12). Catalysed by glucuronate isomerase: uxaC.
Pyridoxamine <=> Pyridoxal. Pyridoxamine + H2O + Oxygen <=> Pyridoxal + Ammonia + Hydrogen peroxide (R01710, EC 1.4.3.5). Catalysed by pyridoxamine 5'-phosphate oxidase: LQF10_02700, LQF10_16940.
Pyridoxine <=> Pyridoxal. Pyridoxine + Oxygen <=> Pyridoxal + Hydrogen peroxide (R01711, EC 1.4.3.5). Catalysed by pyridoxamine 5'-phosphate oxidase: LQF10_02700, LQF10_16940.
L-Homoserine <=> O-Phospho-L-homoserine. ATP + L-Homoserine <=> ADP + O-Phospho-L-homoserine (R01771, EC 2.7.1.39). Catalysed by homoserine kinase: thrB (LQF10_05950).
O-Phospho-L-homoserine <=> L-Threonine. O-Phospho-L-homoserine + H2O <=> L-Threonine + Orthophosphate (R01466, EC 4.2.3.1). Catalysed by threonine synthase: thrC (LQF10_05945).
L-Threonine <=> Glycine. L-Threonine <=> Glycine + Acetaldehyde (R00751, EC 4.1.2.48). Catalysed by threonine aldolase: LQF10_16030.
L-Homoserine <=> L-Aspartate 4-semialdehyde. L-Homoserine + NAD+ <=> L-Aspartate 4-semialdehyde + NADH + H+ (R01773, EC 1.1.1.3). Catalysed by homoserine dehydrogenase: LQF10_05940.
L-Homoserine <=> L-Aspartate 4-semialdehyde. L-Homoserine + NADP+ <=> L-Aspartate 4-semialdehyde + NADPH + H+ (R01775, EC 1.1.1.3). Catalysed by homoserine dehydrogenase: LQF10_05940.
L-Homoserine <=> O-Succinyl-L-homoserine. Succinyl-CoA + L-Homoserine <=> CoA + O-Succinyl-L-homoserine (R01777, EC 2.3.1.46). Catalysed by homoserine O-acetyltransferase/O-succinyltransferase: LQF10_03350.
L-Rhamnose <=> L-Rhamnulose (R02437, EC 5.3.1.14). Catalysed by L-rhamnose isomerase / sugar isomerase: rhaI (LQF10_15860).
L-Rhamnulose <=> L-Rhamnulose 1-phosphate. ATP + L-Rhamnulose <=> ADP + L-Rhamnulose 1-phosphate (R03014, EC 2.7.1.5). Catalysed by rhamnulokinase: LQF10_15850.
(S)-Lactate <=> Pyruvate. (S)-Lactate + NAD+ <=> Pyruvate + NADH + H+ (R00703, EC 1.1.1.27). Catalysed by L-lactate dehydrogenase: LQF10_11755.
D-Mannonate <=> D-Fructuronate. D-Mannonate + NAD+ <=> D-Fructuronate + NADH + H+ (R02454, EC 1.1.1.57). Catalysed by fructuronate reductase: LQF10_10750.
epsilon-Caprolactone <=> 6-Hydroxyhexanoic acid. epsilon-Caprolactone + H2O <=> 6-Hydroxyhexanoic acid (R03751, EC 3.1.1.17). Catalysed by gluconolactonase: LQF10_02680.
6-Hydroxyhexanoic acid <=> Adipate semialdehyde. 6-Hydroxyhexanoic acid + NADP+ <=> Adipate semialdehyde + NADPH + H+ (R05231, EC 1.1.1.2). Catalysed by alcohol dehydrogenase (NADP+): LQF10_16360.
N-Succinyl-LL-2,6-diaminoheptanedioate <=> LL-2,6-Diaminoheptanedioate. N-Succinyl-LL-2,6-diaminoheptanedioate + H2O <=> Succinate + LL-2,6-Diaminoheptanedioate (R02734, EC 3.5.1.18). Catalysed by succinyl-diaminopimelate desuccinylase: dapE (LQF10_14215).
LL-2,6-Diaminoheptanedioate <=> meso-2,6-Diaminoheptanedioate (R02735, EC 5.1.1.7). Catalysed by diaminopimelate epimerase: LQF10_11775.
meso-2,6-Diaminoheptanedioate <=> L-Lysine. meso-2,6-Diaminoheptanedioate <=> L-Lysine + CO2 (R00451, EC 4.1.1.20). Catalysed by diaminopimelate decarboxylase: lysA (LQF10_05935).
D-Allose 6-phosphate <=> D-Allulose 6-phosphate (R09030, EC 5.3.1.6). Catalysed by ribose 5-phosphate isomerase B: LQF10_01990, LQF10_12630.
7-Methyl-3-oxo-6-octenoyl-CoA <=> 5-Methylhex-4-enoyl-CoA + Acetyl-CoA. 7-Methyl-3-oxo-6-octenoyl-CoA + CoA <=> 5-Methylhex-4-enoyl-CoA + Acetyl-CoA (R08091, EC 2.3.1.16). Catalysed by acetyl-CoA acyltransferase: LQF10_09840.
5-Methyl-3-oxo-4-hexenoyl-CoA <=> 3-Methylcrotonyl-CoA. 5-Methyl-3-oxo-4-hexenoyl-CoA + CoA <=> 3-Methylcrotonyl-CoA + Acetyl-CoA (R08095, EC 2.3.1.16). Catalysed by acetyl-CoA acyltransferase: LQF10_09840.
O-Phospho-L-serine <=> 3-Phosphonooxypyruvate. O-Phospho-L-serine + 2-Oxoglutarate <=> 3-Phosphonooxypyruvate + L-Glutamate (R04173, EC 2.6.1.52). Catalysed by phosphoserine aminotransferase: serC (LQF10_04055).
2,3,4,5-Tetrahydrodipicolinate <=> (2S,4S)-4-Hydroxy-2,3,4,5-tetrahydrodipicolinate. 2,3,4,5-Tetrahydrodipicolinate + NAD+ + H2O <=> (2S,4S)-4-Hydroxy-2,3,4,5-tetrahydrodipicolinate + NADH + H+ (R04198, EC 1.17.1.8). Catalysed by 4-hydroxy-tetrahydrodipicolinate reductase: dapB (LQF10_11915).
2,3,4,5-Tetrahydrodipicolinate <=> (2S,4S)-4-Hydroxy-2,3,4,5-tetrahydrodipicolinate. 2,3,4,5-Tetrahydrodipicolinate + NADP+ + H2O <=> (2S,4S)-4-Hydroxy-2,3,4,5-tetrahydrodipicolinate + NADPH + H+ (R04199, EC 1.17.1.8). Catalysed by 4-hydroxy-tetrahydrodipicolinate reductase: dapB.
Protoanemonin <=> cis-Acetylacrylate. Protoanemonin + H2O <=> cis-Acetylacrylate (R05510, EC 3.1.1.45). Catalysed by carboxymethylenebutenolidase: LQF10_17870.
2,3,4,5-Tetrahydrodipicolinate <=> N-Succinyl-2-L-amino-6-oxoheptanedioate. Succinyl-CoA + 2,3,4,5-Tetrahydrodipicolinate + H2O <=> CoA + N-Succinyl-2-L-amino-6-oxoheptanedioate (R04365, EC 2.3.1.117). Catalysed by 2,3,4,5-tetrahydropyridine-2,6-dicarboxylate N-succinyltransferase: dapD (LQF10_05200).
N-Succinyl-LL-2,6-diaminoheptanedioate <=> N-Succinyl-2-L-amino-6-oxoheptanedioate. N-Succinyl-LL-2,6-diaminoheptanedioate + 2-Oxoglutarate <=> N-Succinyl-2-L-amino-6-oxoheptanedioate + L-Glutamate (R04475, EC 2.6.1.17). Catalysed by acetylornithine/N-succinyldiaminopimelate aminotransferase: LQF10_11345; N-succinyldiaminopimelate aminotransferase: LQF10_11565.
cis-4-Carboxymethylenebut-2-en-4-olide <=> 2-Maleylacetate. cis-4-Carboxymethylenebut-2-en-4-olide + H2O <=> 2-Maleylacetate (R03893, EC 3.1.1.45). Catalysed by carboxymethylenebutenolidase: LQF10_17870.
3-Sulfocatechol <=> 2-Hydroxymuconate. 3-Sulfocatechol + Oxygen + H2O <=> 2-Hydroxymuconate + Sulfite (R07795, EC 1.13.11.2). Catalysed by catechol 2,3-dioxygenase: LQF10_17330.
Chloroacetaldehyde <=> Chloroacetic acid. Chloroacetaldehyde + NAD+ + H2O <=> Chloroacetic acid + NADH + H+ (R05286, EC 1.2.1.3). Catalysed by aldehyde dehydrogenase (NAD+): LQF10_14295.
Chloroacetic acid <=> Glycolate. Chloroacetic acid + H2O <=> Glycolate + Hydrochloric acid (R05287, EC 3.8.1.2). Catalysed by 2-haloacid dehalogenase: LQF10_09460.
trans-3-Chloroallyl aldehyde <=> trans-3-Chloroacrylic acid. trans-3-Chloroallyl aldehyde + H2O <=> trans-3-Chloroacrylic acid + 2 H+ (R05237, EC 1.2.1.3). Catalysed by aldehyde dehydrogenase (NAD+): LQF10_14295.
cis-3-Chloroallyl aldehyde <=> cis-3-Chloroacrylic acid. cis-3-Chloroallyl aldehyde + H2O <=> cis-3-Chloroacrylic acid + 2 H+ (R05238, EC 1.2.1.3). Catalysed by aldehyde dehydrogenase (NAD+): LQF10_14295.
3-Vinylcatechol <=> 2-Hydroxy-6-oxoocta-2,4,7-trienoate. 3-Vinylcatechol + Oxygen <=> 2-Hydroxy-6-oxoocta-2,4,7-trienoate (R05404, EC 1.13.11.2). Catalysed by catechol 2,3-dioxygenase: LQF10_17330.
Benzoylacetyl-CoA <=> Benzoyl-CoA. Benzoylacetyl-CoA + CoA <=> Benzoyl-CoA + Acetyl-CoA (R05506, EC 2.3.1.16). Catalysed by acetyl-CoA acyltransferase: LQF10_09840.
Phenylpropanoate <=> cis-3-(Carboxy-ethyl)-3,5-cyclo-hexadiene-1,2-diol. Phenylpropanoate + Oxygen + NADH + H+ <=> cis-3-(Carboxy-ethyl)-3,5-cyclo-hexadiene-1,2-diol + NAD+ (R06782, EC 1.14.12.19). Catalysed by 3-phenylpropionate/trans-cinnamate dioxygenase ferredoxin component: LQF10_11195.
4-Chlorocatechol <=> 5-Chloro-2-hydroxymuconic semialdehyde. 4-Chlorocatechol + Oxygen <=> 5-Chloro-2-hydroxymuconic semialdehyde (R05406, EC 1.13.11.2). Catalysed by catechol 2,3-dioxygenase: LQF10_17330.
cis-2-Chloro-4-carboxymethylenebut-2-en-1,4-olide <=> 2-Chloromaleylacetate. cis-2-Chloro-4-carboxymethylenebut-2-en-1,4-olide + H2O <=> 2-Chloromaleylacetate (R05511, EC 3.1.1.45). Catalysed by carboxymethylenebutenolidase: LQF10_17870.
trans-4-Carboxymethylenebut-2-en-4-olide <=> 2-Maleylacetate. trans-4-Carboxymethylenebut-2-en-4-olide + H2O <=> 2-Maleylacetate (R06838, EC 3.1.1.45). Catalysed by carboxymethylenebutenolidase: LQF10_17870.
2,5-Dichloro-carboxymethylenebut-2-en-4-olide <=> 2,5-Dichloro-4-oxohex-2-enedioate. 2,5-Dichloro-carboxymethylenebut-2-en-4-olide + H2O <=> 2,5-Dichloro-4-oxohex-2-enedioate (R06835, EC 3.1.1.45). Catalysed by carboxymethylenebutenolidase: LQF10_17870.
2-Phenylacetamide <=> Phenylacetic acid. 2-Phenylacetamide + H2O <=> Phenylacetic acid + Ammonia (R02540, EC 3.5.1.4). Catalysed by amidase: LQF10_02690, LQF10_16895.
Benzamide <=> Benzoate. Benzamide + H2O <=> Benzoate + Ammonia (R05590, EC 3.5.1.4). Catalysed by amidase: LQF10_02690, LQF10_16895.
5-Fluoromuconolactone <=> 2-Maleylacetate. 5-Fluoromuconolactone + H2O <=> 2-Maleylacetate + Hydrofluoric acid (R08120, EC 3.1.1.45). Catalysed by carboxymethylenebutenolidase: LQF10_17870.
4-Fluoromuconolactone <=> 2-Maleylacetate. 4-Fluoromuconolactone + H2O <=> 2-Maleylacetate + Hydrofluoric acid (R08121, EC 3.1.1.45). Catalysed by carboxymethylenebutenolidase: LQF10_17870.
L-Fucose <=> L-Fucono-1,5-lactone. L-Fucose + NAD+ <=> L-Fucono-1,5-lactone + NADH + H+ (R08926, EC 1.1.1.122). Catalysed by D-threo-aldose 1-dehydrogenase: LQF10_01845, LQF10_11940.
L-Fucono-1,5-lactone <=> L-Fuconate. L-Fucono-1,5-lactone + H2O <=> L-Fuconate (R10689, EC 3.1.1.120). Catalysed by L-fucono-1,5-lactonase: LQF10_01850.
L-Fuconate <=> 2-Dehydro-3-deoxy-L-fuconate. L-Fuconate <=> 2-Dehydro-3-deoxy-L-fuconate + H2O (R03688, EC 4.2.1.68). Catalysed by L-fuconate dehydratase: LQF10_01865.
2,3,5-Trichlorodienelactone <=> 2,3,5-Trichloromaleylacetate. 2,3,5-Trichlorodienelactone + H2O <=> 2,3,5-Trichloromaleylacetate (R09136, EC 3.1.1.45). Catalysed by carboxymethylenebutenolidase: LQF10_17870.
3-Chloro-2-methyldienelactone <=> 3-Chloro-2-methylmaleylacetate. 3-Chloro-2-methyldienelactone + H2O <=> 3-Chloro-2-methylmaleylacetate (R09220, EC 3.1.1.45). Catalysed by carboxymethylenebutenolidase: LQF10_17870.
2-Chloro-5-methyl-cis-dienelactone <=> 2-Chloro-5-methylmaleylacetate. 2-Chloro-5-methyl-cis-dienelactone + H2O <=> 2-Chloro-5-methylmaleylacetate (R09222, EC 3.1.1.45). Catalysed by carboxymethylenebutenolidase: LQF10_17870.
Methanesulfonic acid <=> Sulfite. Methanesulfonic acid + Reduced FMN + Oxygen <=> FMN + Sulfite + H2O + Formaldehyde (R10206, EC 1.14.14.34, 1.14.14.5). Catalysed by FMN reductase: LQF10_10735.
3,24-Dioxocholest-4-en-26-oyl-CoA <=> 3-Oxochol-4-en-24-oyl-CoA. 3,24-Dioxocholest-4-en-26-oyl-CoA + CoA <=> 3-Oxochol-4-en-24-oyl-CoA + Propanoyl-CoA (R13467, EC 2.3.1.16). Catalysed by acetyl-CoA acyltransferase: LQF10_09840.
3,22-Dioxochol-4-en-24-oyl-CoA <=> 3-Oxopregnene-20-carboxyl-CoA. 3,22-Dioxochol-4-en-24-oyl-CoA + CoA <=> 3-Oxopregnene-20-carboxyl-CoA + Acetyl-CoA (R13471, EC 2.3.1.16). Catalysed by acetyl-CoA acyltransferase: LQF10_09840.
3-[(3aS,4S,5R,7aS)-5-Hydroxy-7a-methyl-1-oxooctahydro-1H-inden-4-yl]-3-oxopropanoyl-CoA <=> (3aS,4S,5R,7aS)-5-Hydroxy-7a-methyl-1-oxooctahydro-1H-indene-4-carboxyl-CoA + Acetyl-CoA. 3-[(3aS,4S,5R,7aS)-5-Hydroxy-7a-methyl-1-oxooctahydro-1H-inden-4-yl]-3-oxopropanoyl-CoA + CoA <=> (3aS,4S,5R,7aS)-5-Hydroxy-7a-methyl-1-oxooctahydro-1H-indene-4-carboxyl-CoA + Acetyl-CoA (R13479, EC 2.3.1.16). Catalysed by acetyl-CoA acyltransferase: LQF10_09840.
9-Carboxy-6-methyl-3,7-dioxononanoyl-CoA <=> 7-Carboxy-4-methyl-5-oxoheptanoyl-CoA. 9-Carboxy-6-methyl-3,7-dioxononanoyl-CoA + CoA <=> 7-Carboxy-4-methyl-5-oxoheptanoyl-CoA + Acetyl-CoA (R13483, EC 2.3.1.16). Catalysed by acetyl-CoA acyltransferase: LQF10_09840.

## Other genes on the map
kduI (LQF10_07485): 5-dehydro-4-deoxy-D-glucuronate isomerase [K01815; EC 5.3.1.17]
LQF10_16355: RbsD/FucU family protein [K02431; EC 5.1.3.29]
LQF10_12660: cupin domain-containing protein [K26933; EC 4.2.99.25]

The pathway described above: Microbial metabolism in diverse environments - Ruania halotolerans
KEGG pathway rhal01120

## Modules complete in this genome
Ectoine biosynthesis, aspartate => ectoine (M00033)
Pentose phosphate pathway, non-oxidative phase, fructose-6P => ribose-5P (M00007)
Phosphate acetyltransferase-acetate kinase pathway, acetyl-CoA => acetate (M00579)
CAM (Crassulacean acid metabolism), dark (M00168)
Methylcitrate cycle (M00982)
